AGORA2 Escherichia coli KTE143: genome-scale metabolic model of Escherichia coli KTE143 (version 2.01)
AGORA2 reconstructs the metabolism of human-associated microbes: drafts from KBase/ModelSEED refined with the DEMETER pipeline (Heinken et al. 2023, PMID 36658342).

The model has 3589 reactions, 3124 metabolites and 1399 genes. Metabolites by compartment: cytosol 2008, extracellular space 558, periplasm 558.

Subsystems (reactions, genes):
- Transport, periplasmatic: 1150, 0
- Exchange/demand reaction: 578, 111
- Glycerophospholipid metabolism: 205, 73
- Drug metabolism: 183, 4
- Fatty acid synthesis: 133, 15
- Nucleotide interconversion: 85, 72
- Arginine and proline metabolism: 43, 63
- Reactions with no subsystem: 41, 20
- Cell wall biosynthesis: 39, 38
- Xenobiotics metabolism: 38, 43
- Glycolysis/gluconeogenesis: 36, 62
- Pyruvate metabolism: 35, 69
- Phenylalanine metabolism: 33, 41
- Valine, leucine, and isoleucine metabolism: 32, 37
- Fructose and mannose metabolism: 32, 56
- Lipopolysaccharide biosynthesis: 31, 35
- Pentose phosphate pathway: 30, 42
- Methionine and cysteine metabolism: 30, 43
- Pentose and glucuronate interconversions: 29, 53
- Folate metabolism: 29, 32
- Ubiquinone and other terpenoid-quinone biosynthesis: 28, 17
- Starch and sucrose metabolism: 27, 29
- Citric acid cycle: 26, 43
- Flavonoid, isoflavonoid, and polyphenol metabolism: 23, 21
- Pyrimidine synthesis: 23, 22
- Lysine metabolism: 21, 24
- Fatty acid oxidation: 21, 22
- Vitamin B12 metabolism: 21, 16
- Glycine, serine, alanine, and threonine metabolism: 21, 37
- Glyoxylate and dicarboxylate metabolism: 20, 41
- NAD metabolism: 20, 29
- Terpenoid backbone biosynthesis: 20, 16
- Aminosugar metabolism: 19, 35
- Tryptophan metabolism: 18, 27
- Peptide metabolism: 18, 9
- Biotin metabolism: 17, 11
- Purine catabolism: 16, 20
- Vitamin B2 metabolism: 16, 19
- Histidine metabolism: 16, 17
- Propanoate metabolism: 15, 22
- Miscellaneous: 15, 24
- Thiamine metabolism: 15, 22
- Galactose metabolism: 15, 26
- Pyrimidine catabolism: 14, 17
- Vitamin B6 metabolism: 14, 21
- Sulfur metabolism: 14, 21
- CoA synthesis: 13, 11
- Glutamate metabolism: 13, 24
- Purine synthesis: 13, 14
- Sphingolipid metabolism: 13, 8
- Alanine and aspartate metabolism: 13, 20
- Glutathione metabolism: 12, 22
- Tyrosine metabolism: 11, 20
- Butanoate metabolism: 9, 10
- Urea cycle: 9, 19
- Heme synthesis: 9, 9
- Ascorbate and aldarate metabolism: 8, 13
- Beta-alanine metabolism: 8, 17
- N-glycan degradation: 8, 8
- Inositol phosphate metabolism: 8, 7
- Nucleotide sugar metabolism: 7, 24
- Bile acid metabolism: 6, 2
- Plant polysaccharide degradation: 6, 5
- Others: 6, 8
- Methane metabolism: 5, 6
- Cholesterol metabolism: 5, 4
- O-glycan degradation: 5, 2
- Unassigned: 5, 8
- Aminobenzoate degradation: 4, 7
- Nucleotide salvage pathway: 4, 6
- Phenylpropanoid biosynthesis: 4, 2
- Squalene and cholesterol synthesis: 4, 7
- Primary amine metabolism: 4, 5
- Geraniol degradation: 4, 9
- Nitrogen metabolism: 4, 4
- Vitamin A metabolism: 4, 9
- Zeatin biosynthesis: 3, 3
- Fluorobenzoate degradation: 3, 1
- Benzoate degradation: 3, 2
- Tetrahydrobiopterin metabolism: 3, 2
- Fatty acid biosynthesis: 3, 2
- Taurine and hypotaurine metabolism: 3, 7
- Selenoamino acid metabolism: 3, 5
- ROS detoxification: 3, 8
- Toluene degradation: 2, 3
- Atrazine degradation: 2, 2
- Oxidative phosphorylation: 2, 3
- Steroid metabolism: 2, 4
- Biosynthesis of siderophore group nonribosomal peptides: 2, 4
- Diterpenoid biosynthesis: 2, 1
- tRNA Charging: 2, 3
- Histone phosphorylation: 2, 5
- Limonene and pinene degradation: 2, 3
- Naphthalene degradation: 2, 4
- CoA catabolism: 2, 3
- Carbon fixation pathways in prokaryotes: 1, 4
- Glycine, serine and threonine metabolism: 1, 1
- Transport, extracellular: 1, 0
- C5-branched dibasic acid metabolism: 1, 1
- Nicotine degradation: 1, 1
- Heparan sulfate degradation: 1, 1
- Glycosphingolipid metabolism: 1, 2
- Arachidonic acid metabolism: 1, 2
- D-Arginine and D-ornithine metabolism: 1, 2
- Cyanoamino acid metabolism: 1, 3
- Lipoate metabolism: 1, 2
- Carbon fixation in photosynthetic organisms: 1, 1
- Isoquinoline alkaloid biosynthesis: 1, 1
- Bile acid synthesis: 1, 6